Path2Models BMID000000142402: Starch and sucrose metabolism
Organism: Pseudomonas putida (strain BIRD-1)
25 reactions and 22 genes.
The model assigns no subsystems; reactions are grouped by the KEGG pathway of their KEGG reaction, so a group may be only a fragment of its pathway. Arrows are two-way because the pipeline did not curate directions.

1. alpha-D-Glucose 6-phosphate ketol-isomerase, EC 5.3.1.9
   beta-D-fructofuranose 6-phosphate(2-) ⇌ alpha-D-glucose 6-phosphate(2-)  (intracellular)
   Genes: PPUBIRD1_4402

2. alpha-D-Glucose 1-phosphate 1,6-phosphomutase, EC 5.4.2.10, 5.4.2.2, 5.4.2.5, 5.4.2.6, 5.4.2.8
   alpha-D-glucose 6-phosphate(2-) ⇌ alpha-D-glucose 1-phosphate(2-)  (intracellular)
   Genes: PPUBIRD1_2214 or PPUBIRD1_5082

3. UTP:alpha-D-glucose-1-phosphate uridylyltransferase, EC 2.7.7.9
   H(+) + diphosphate(3-) + UDP-D-glucose(2-) ⇌ H(+) + UTP (3-) + alpha-D-glucose 1-phosphate(2-)  (intracellular)
   Genes: PPUBIRD1_1959

4. UDP-glucose glucophosphohydrolase, EC 3.6.1.45, 3.6.1.8, 3.6.1.9
   H2O + UDP-D-glucose(2-) ⇌ 2 H(+) + UMP(2-) + alpha-D-glucose 1-phosphate(2-)  (intracellular)
   Genes: PPUBIRD1_3960

5. CTP:alpha-D-glucose-1-phosphate cytidylyltransferase, EC 2.7.7.33
   H(+) + diphosphate(3-) + CDP-D-glucose(2-) ⇌ H(+) + CTP(3-) + alpha-D-glucose 1-phosphate(2-)  (intracellular)
   Genes: PPUBIRD1_1471

6. 1,4-alpha-D-Glucan:orthophosphate alpha-D-glucosyltransferase, EC 2.4.1.1
   linear maltodextrin + alpha-D-glucose 1-phosphate(2-) ⇌ starch + phosphate  (intracellular)
   Genes: PPUBIRD1_4830

7. 1,4-alpha-D-Glucan:1,4-alpha-D-glucan 6-alpha-D-(1,4-alpha-D-glucano)-transferase, EC 2.4.1.18
   linear maltodextrin ⇌ starch  (intracellular)
   Genes: PPUBIRD1_1766

8. 1,4-alpha-D-Glucan glucanohydrolase, EC 3.2.1.1
   starch ⇌ starch + H2O  (intracellular)
   Genes: PPUBIRD1_1765

9. R09995
   alpha,alpha-trehalose ⇌ starch  (intracellular)
   Genes: PPUBIRD1_1769 or PPUBIRD1_1772 or PPUBIRD1_1774

10. ATP:alpha-D-glucose 6-phosphotransferase, EC 2.7.1.1, 2.7.1.2
   H(+) + alpha-D-glucose 6-phosphate(2-) + ADP ⇌ ATP + alpha-D-glucose  (intracellular)
   Genes: PPUBIRD1_1061

11. sucrose alpha-glucohydrolase, EC 3.2.1.20, 3.2.1.21, 3.2.1.22, 3.2.1.26, 3.2.1.48
   sucrose + H2O ⇌ beta-D-fructofuranose + alpha-D-glucose  (intracellular)
   Genes: PPUBIRD1_2469

12. D-Glucoside glucohydrolase, EC 3.2.1.21
   H2O + D-glucoside ⇌ a primary alcohol + alpha-D-glucose  (intracellular)
   Genes: PPUBIRD1_4156

13. maltose glucohydrolase, EC 3.2.1.20
   maltose + H2O ⇌ 2 alpha-D-glucose  (intracellular)
   Genes: PPUBIRD1_1773

14. alpha-D-Glucose 6-phosphate phosphohydrolase, EC 3.1.3.9
   H2O + alpha-D-glucose 6-phosphate(2-) ⇌ phosphate + alpha-D-glucose  (intracellular)
   Genes: PPUBIRD1_1061

15. ATP:D-fructose 6-phosphotransferase, EC 2.7.1.1, 2.7.1.4
   H(+) + ADP + beta-D-fructofuranose 6-phosphate(2-) ⇌ beta-D-fructofuranose + ATP  (intracellular)
   Genes: PPUBIRD1_2475

16. Sucrose 6-phosphate fructohydrolase, EC 3.2.1.26, 3.2.1.-
   H2O + Sucrose 6-phosphate ⇌ beta-D-fructofuranose + alpha-D-glucose 6-phosphate(2-)  (intracellular)
   Genes: PPUBIRD1_2469

17. Maltose alpha-D-glucosylmutase, EC 5.4.99.16, 5.4.99.6
   alpha,alpha-trehalose ⇌ maltose  (intracellular)
   Genes: PPUBIRD1_1765

18. 1,4-alpha-D-Glucan:1,4-alpha-D-glucan 4-alpha-D-glycosyltransferase, EC 2.4.1.25
   maltose ⇌ D-glucopyranose + linear maltodextrin  (intracellular)
   Genes: PPUBIRD1_1773

19. ADP-glucose:1,4-alpha-D-glucan 4-alpha-D-glucosyltransferase, EC 2.4.1.21
   linear maltodextrin + ADP ⇌ ADP-D-glucose + linear maltodextrin  (intracellular)
   Genes: PPUBIRD1_1775

20. alpha-maltose 1-phosphate:(1->4)-alpha-D-glucan 4-alpha-D-maltosyltransferase, EC 2.4.99.16
   linear maltodextrin + phosphate ⇌ alpha-maltose 1-phosphate + linear maltodextrin  (intracellular)
   Genes: PPUBIRD1_1763

21. UDP-glucose:NAD+ 6-oxidoreductase, EC 1.1.1.22
   H2O + UDP-D-glucose(2-) + 2 NAD(+) ⇌ 3 H(+) + 2 NADH(2-) + UDP-alpha-D-glucuronate(3-)  (intracellular)
   Genes: PPUBIRD1_2809

22. 1,4-beta-D-Glucan glucohydrolase, EC 3.2.1.21
   H2O + Cellulose ⇌ beta-D-glucose + Cellulose  (intracellular)
   Genes: PPUBIRD1_4156

23. cellobiose glucohydrolase, EC 3.2.1.21
   H2O + cellobiose ⇌ 2 beta-D-glucose  (intracellular)
   Genes: PPUBIRD1_4156

24. 1,4-(1,3;1,4)-beta-D-Glucan 4-glucanohydrolase, EC 3.2.1.4, 3.2.1.91
   H2O + Cellulose ⇌ cellobiose + Cellulose  (intracellular)
   Genes: PPUBIRD1_3053

25. UDP-glucose:glycogen 4-alpha-D-glucosyltransferase, EC 2.4.1.12
   UDP + Cellulose ⇌ UDP-D-glucose(2-) + Cellulose  (intracellular)
   Genes: PPUBIRD1_3056